# Bacterial chemotaxis - Endozoicomonas sp. GU-1
KEGG pathway eng02030
Organism: Endozoicomonas sp. GU-1 (Prokaryotes > Bacteria > other Gammaproteobacteria > Endozoicomonas)
The steps and any description are KEGG's general ones. This genome's genes are matched to them by orthology.
Only part of this genome's gene assignments is listed here.
Class: Cellular Processes > Cell motility

[Interactions and regulation (reference wiring, genes placed by orthology)]
Maltose activates malE.
D-Galactose activates mglB.

[Genes]
O2T12_06185: protein-glutamate O-methyltransferase CheR [K00575; EC 2.1.1.80]
motA (O2T12_04835): flagellar motor stator protein MotA [K02556]
O2T12_05250: MotA/TolQ/ExbB proton channel family protein [K02556]
O2T12_04830: OmpA family protein [K02557]
O2T12_05255: OmpA family protein [K02557]
malE (O2T12_03435): maltose/maltodextrin ABC transporter substrate-binding protein MalE [K10108]
malE (O2T12_06760): maltose/maltodextrin ABC transporter substrate-binding protein MalE [K10108]
mglB (O2T12_08445): galactose/glucose ABC transporter substrate-binding protein MglB [K10540]
